Valine, leucine and isoleucine degradation in an organism or community that the file does not name
Subsystem of GCF_002902945.1 (allons42/eBiota), a genome-scale metabolic model of an organism or community that the file does not name. It holds 7 reactions and 6 genes.
The model file names no subsystems; reactions are grouped by the subsystem or pathway that their identifiers have in BiGG, VMH, KEGG or MetaCyc, so a group may be only a fragment of its pathway.

- H2O + 2-Methylprop-2-enoyl-CoA → (S)-3-Hydroxyisobutyryl-CoA in the cytosol. 3-hydroxyacyl-CoA dehydratase (3-hydroxyisobutyryl-CoA) (mitochondria) (EC 4.2.1.17), no gene assigned.
- H2O + Trans-2-Methylbut-2-enoyl-CoA ⇌ (S)-3-Hydroxy-2-methylbutyryl-CoA in the cytosol. 2 Methylprop 2 enoyl CoA  2 Methylbut 2 enoyl CoA (EC 4.2.1.17), encoded by WP_060603490.1.
- NAD+ + (S)-3-Hydroxy-2-methylbutyryl-CoA ⇌ H+ + NADH + 2-Methyl-3-acetoacetyl-CoA in the cytosol. 3 hydroxyacyl CoA dehydrogenase  2 Methylacetoacetyl CoA (EC 1.1.1.35), encoded by WP_060602352.1.
- CoA + 2-Methyl-3-acetoacetyl-CoA → Acetyl-CoA + Propanoyl-CoA in the cytosol. 2-Methylacetyl-CoA thiolase (EC 2.3.1.9), encoded by WP_054930433.1 or WP_060602349.1.
- 4-Methyl-2-oxopentanoate + CoA + NAD+ → CO2 + NADH + Isovaleryl-CoA in the cytosol. 2-oxoisovalerate dehydrogenase (acylating; 4-methyl-2-oxopentaoate) (EC 1.2.1.25), encoded by WP_054930624.1 or WP_060608615.1 or (WP_054930624.1 and WP_060608615.1).
- 3-Methyl-2-oxobutanoate + CoA + NAD+ → CO2 + NADH + Isobutyryl-CoA in the cytosol. 2-oxoisovalerate dehydrogenase (acylating; 3-methyl-2-oxobutanoate) (EC 1.2.1.25), encoded by WP_054930624.1 or WP_060608615.1 or (WP_054930624.1 and WP_060608615.1).
- (S)-3-Methyl-2-oxopentanoate + CoA + NAD+ → CO2 + NADH + 2-Methylbutanoyl-CoA in the cytosol. 2-oxoisovalerate dehydrogenase (acylating; 3-methyl-2-oxopentanoate) (EC 1.2.1.25), encoded by WP_054930624.1 or WP_060608615.1 or (WP_054930624.1 and WP_060608615.1).